One subsystem of AGORA2 Streptococcus pneumoniae GA47388, a genome-scale metabolic model of Streptococcus pneumoniae GA47388, version 2.01: 8 reactions and 11 genes.

- chorismate + L-glutamine → anthranilate + L-glutamate + H+ + Pyruvate in the cytosol. anthranilate synthase (EC 4.1.3.27), encoded by 760837.3.1764_2.peg or 760837.3.1765_1.peg.
- anthranilate + 5-Phospho-alpha-D-ribose 1-diphosphate → Diphosphate + N-(5-Phospho-D-ribosyl)anthranilate in the cytosol. anthranilate phosphoribosyltransferase (EC 2.4.2.18), encoded by 760837.3.1763_5.peg.
- N-(5-Phospho-D-ribosyl)anthranilate ⇌ 1-(2-Carboxyphenylamino)-1-deoxy-D-ribulose 5-phosphate in the cytosol. phosphoribosylanthranilate isomerase (EC 5.3.1.24), encoded by 760837.3.1761_6.peg.
- 1-(2-Carboxyphenylamino)-1-deoxy-D-ribulose 5-phosphate + H+ → C-(3-Indolyl)-glycerol 3-phosphate + CO2 + H2O in the cytosol. indole-3-glycerol-phosphate synthase (EC 4.1.1.48), encoded by 760837.3.1762_9.peg.
- C-(3-Indolyl)-glycerol 3-phosphate + L-serine → Glyceraldehyde 3-phosphate + H2O + L-tryptophan in the cytosol. tryptophan synthase (indoleglycerol phosphate) (EC 4.2.1.20), encoded by 760837.3.1759_10.peg or 760837.3.1760_11.peg.
- C-(3-Indolyl)-glycerol 3-phosphate ⇌ Glyceraldehyde 3-phosphate + Indole in the cytosol. (1S,2R)-1-C-(indol-3-yl)glycerol 3-phosphate (EC 4.2.1.20), encoded by SPAR96_RS11810 and SPAR96_RS11805.
- Indole + L-serine → H2O + L-tryptophan in the cytosol. tryptophan synthase (indole) (EC 4.2.1.122, 4.2.1.20), encoded by SPAR96_RS11810 and SPAR96_RS11805.
- chorismate + Ammonium → anthranilate + H2O + H+ + Pyruvate in the cytosol. anthranilate synthase 2 (EC 4.1.3.27), encoded by SPAR96_RS11830 and SPAR96_RS11835.

Genes: 760837.3.1763_5.peg, 760837.3.1764_2.peg, 760837.3.1765_1.peg, SPAR96_RS11830, SPAR96_RS11835, 760837.3.1762_9.peg, 760837.3.1761_6.peg, 760837.3.1759_10.peg, 760837.3.1760_11.peg, SPAR96_RS11810, SPAR96_RS11805

Subsystem: Tryptophan metabolism